A KEGG organism pathway
Organism: Corynebacterium diphtheriae CDCE 8392 (Prokaryotes > Bacteria > Actinomycetota > Corynebacterium)
Projected from a reference pathway through KEGG orthologs, so not all of it need apply to this organism.

Reactions
  Phosphatidate => CDP-diacylglycerol. CTP + Phosphatidate <=> Diphosphate + CDP-diacylglycerol (R01799, EC 2.7.7.41). Catalysed by phosphatidate cytidylyltransferase: cdsA (CDCE8392_1423).
  sn-Glycero-3-phosphocholine => sn-Glycerol 3-phosphate + Choline. sn-Glycero-3-phosphocholine + H2O <=> Choline + sn-Glycerol 3-phosphate (R01030, EC 3.1.4.46). Catalysed by glycerophosphoryl diester phosphodiesterase: glpQ (CDCE8392_2145).
  sn-Glycerol 3-phosphate <=> Glycerone phosphate. sn-Glycerol 3-phosphate + NAD+ <=> Glycerone phosphate + NADH + H+ (R00842, EC 1.1.1.94). Catalysed by glycerol-3-phosphate dehydrogenase (NAD(P)+): gpsA (CDCE8392_1032).
  1-Acyl-sn-glycerol 3-phosphate => Phosphatidate. Phosphatidate + CoA <=> 1-Acyl-sn-glycerol 3-phosphate + Acyl-CoA (R02241, EC 2.3.1.51). Catalysed by 1-acyl-sn-glycerol-3-phosphate acyltransferase: plsC (CDCE8392_1525).
  sn-Glycerol 3-phosphate <=> Glycerone phosphate. sn-Glycerol 3-phosphate + NADP+ <=> Glycerone phosphate + NADPH + H+ (R00844, EC 1.1.1.94). Catalysed by glycerol-3-phosphate dehydrogenase (NAD(P)+): gpsA.
  sn-Glycerol 3-phosphate <=> Glycerone phosphate. sn-Glycerol 3-phosphate + FAD <=> Glycerone phosphate + FADH2 (R00848, EC 1.1.5.3). Catalysed by glycerol-3-phosphate dehydrogenase: glpD (CDCE8392_2128).
  sn-Glycero-3-phosphoethanolamine => Ethanolamine + sn-Glycerol 3-phosphate. sn-Glycero-3-phosphoethanolamine + H2O <=> Ethanolamine + sn-Glycerol 3-phosphate (R01470, EC 3.1.4.46). Catalysed by glycerophosphoryl diester phosphodiesterase: glpQ.
  CDP-diacylglycerol => Phosphatidylglycerophosphate. CDP-diacylglycerol + sn-Glycerol 3-phosphate <=> CMP + Phosphatidylglycerophosphate (R01801, EC 2.7.8.5). Catalysed by CDP-diacylglycerol---glycerol-3-phosphate 3-phosphatidyltransferase: pgsA2 (CDCE8392_1377).
  Phosphatidylglycerol => Cardiolipin. 2 Phosphatidylglycerol <=> Cardiolipin + Glycerol (R07390, EC 2.7.8.-). Catalysed by cardiolipin synthase A/B: cls (CDCE8392_1922).

This pathway is Glycerophospholipid metabolism - Corynebacterium diphtheriae CDCE 8392.
KEGG pathway cdd00564
Class: Metabolism > Lipid metabolism
